Recon3D (esig626/Metabolic_Networks): Cholesterol metabolism (part 3 of 3)
Organism: Homo sapiens
321 reactions and 37 genes.

- Isopentenyl Diphosphate + Dimethylallyl Diphosphate → Diphosphate + Geranyl Diphosphate in the cytosol. Dimethylallyltranstransferase (EC 2.5.1.1), encoded by GGPS1. PMID 17477828, 17477829.
- Isopentenyl Diphosphate + Geranyl Diphosphate → Diphosphate + Farnesyl Diphosphate in the cytosol. Geranyltranstransferase (EC 2.5.1.10), encoded by GGPS1. PMID 17477828, 17477829.
- Farnesyl Diphosphate + Dimethylallyl Diphosphate ⇌ Diphosphate + Trans,Trans,Cis-Geranyl-Geranyl-Pp in the cytosol. (2E,6E)-Farnesyl Diphosphate Synthase (EC 2.5.1.10), no gene assigned. PMID 9054372, 9741684.
- Isopentenyl Diphosphate + Farnesyl Diphosphate → Diphosphate + 2-Trans,6-Trans,10-Trans-Geranylgeranyl Diphosphate in the cytosol. Farnesyltranstransferase (EC 2.5.1.29), encoded by GGPS1. PMID 17477828, 17477829.
- Diphosphate + Presqualene Diphosphate ⇌ 2 Farnesyl Diphosphate in the cytosol. Farnesyl-Diphosphate:Farnesyl-Diphosphate Farnesyltransferase (EC 2.5.1.21), encoded by FDFT1. PMID 10896663, 11108725, 1527001, 17180682, 7864626, 8509416.
- H+ + (R)-Mevalonate → H2O + Mevalonate-Lactone in the cytosol. Formation of Mevalonate-Lactone, no gene assigned. PMID 11522061. Mevalonolactone is a substance obtained by the dehydration of mevalonic acid and is rapidly converted back into mevalonic acid in water. Mevaolonic acid exists in equilibrium with mevalolactone, which is formed by internal condensation of mevalonic acid's terminal alcohol and carboxylic acid functional groups. Mevalonic acid is a key intermediate in the biosynthesis of terpenes and steroids. Mevalonolactone is known ot inhibit HMG-CoA reductase activity (HMDB06024).
- 1-Vaccenoyl-Cholesterol, Cholesterol-Ester (18:1, Delta 11) + Cholesterol Ester → 0.138 Cholest-5-En-3Beta-Yl Hexadecanoate + 0.0132 Cholest-5-En-3Beta-Yl Octadecanoate + 0.1958 Cholest-5-En-3B-Yl (9Z-Octadecenoate) + 0.5254 Cholest-5-En-3Beta-Yl (9Z,12Z-Octadecadienoate) + 0.0518 Cholest-5-En-3Beta-Yl (5Z,8Z,11Z,14Z-Eicosatetraenoate) + 0.0001 Cholest-5-En-3Beta-Yl (9Z-Hexadecenoate) + 0.0061 Cholest-5-En-3Beta-Yl (9Z,12Z,15Z-Octadecatrienoate) + 0.0001 Cholesterol-Ester-Gamma-Lin + 0.0001 Cholesterol-Ester-10,13,16,19-Docosa + 0.0001 Cholesterol-Ester-10,13,16-Docosa + 0.0001 Cholest-5-En-3B-Yl (9Z-Heptadecenoate) + 0.0001 Cholesterol-Ester-11,14,17-Eico + 0.0001 Cholest-5-En-3Beta-Yl (11Z,14Z-Eicosadienoate) + 0.0001 Cholesterol-Ester-11-Docose + 0.0001 Cholest-5-En-3Beta-Yl (11Z-Eicosenoate) + 0.0001 Cholesterol-Ester-12,15,18,21-Tetracosa + 0.0001 Cholesterol-Ester-13,16,19-Doco + 0.0001 Cholest-5-En-3Beta-Yl (13Z,16Z-Docosadienoate) + 0.0001 Cholest-5-En-3B-Yl (13Z-Docosenoate) + 0.0001 Cholesterol-Ester-13-Eicose + 0.0001 Cholesterol-Ester-13-Octade + 0.0001 Cholest-5-En-3Beta-Yl (15Z-Tetracosenoate) + 0.0041 Cholest-5-En-3Beta-Yl (4Z,7Z,10Z,13Z,16Z,19Z-Docosahexaenoate) + 0.0001 Cholesterol-Ester-4,7,10,13,16-Docosa + 0.0071 Cholest-5-En-3Beta-Yl (5Z,8Z,11Z,14Z,17Z-Eicosapentaenoate) + 0.0001 Cholesterol-Ester-5,8,11-Eico + 0.0001 Cholesterol-Ester-5-Tetra + 0.0001 Cholesterol-Ester-6,9,12,15,18,21-Tetra + 0.0001 Cholesterol-Ester-6,9,12,15,18-Tetraco + 0.0001 Cholesterol-Ester-6,9,12,15-Octa + 0.0001 Cholesterol-Ester-6,9-Octa + 0.0001 Cholest-5-En-3Beta-Yl (7Z,10Z,13Z,16Z,19Z-Docosapentaenoate) + 0.0001 Cholest-5-En-3Beta-Yl (7Z,10Z,13Z,16Z-Docosatetraenoate) + 0.0406 Cholesterol-Ester-7-Hexa + 0.0001 Cholesterol-Ester-7-Octade + 0.0001 Cholesterol-Ester-7-Tetrade + 0.0001 Cholesterol-Ester-8,11,14,17-Eico + 0.0001 Cholesterol-Ester-8,11-Eico + 0.0001 Cholesterol-Ester-9,12,15,18,21-Tetra + 0.0001 Cholesterol-Ester-9,12,15,18-Tetraco + 0.0001 Cholesterol-Ester-9-Eicose + 0.0001 Cholesterol-Ester-9-Heptade + 0.0001 Cholesterol-Ester-9-Octa + 0.0001 Cholest-5-En-3B-Yl (9Z-Tetradecenoate) + 0.005 Cholest-5-En-3Beta-Yl (8Z,11Z,14Z-Eicosatrienoate) + 0.0001 Cholest-5-En-3Beta-Yl Docosanoate + 0.0001 Cholest-5-En-3Beta-Yl Eicosanoate + 0.0001 Cholesterol-Ester-Heneico + 0.0001 Cholest-5-En-3B-Yl (Heptadecanoate) + 0.0001 Cholesterol-Ester-Hexacosa + 0.0001 Cholesterol-Ester-Hexecose + 0.0001 Cholest-5-En-3Beta-Yl Dodecanoate + 0.0081 Cholest-5-En-3Beta-Yl Tetradecanoate + 0.0001 Cholest-5-En-3Beta-Yl Nonadecanoate + 0.0001 Cholest-5-En-3B-Yl (Pentadecanoate) + 0.0001 Cholesterol-Ester-Tetraco + 0.0001 Cholesterol-Ester-Trico + 0.0001 Cholesterol-Ester-Tridec in the lysosome. HMR_3537 (EC 2.3.1.16, 1.1.1.211), no gene assigned.
- H2O + Cholest-5-En-3Beta-Yl (9Z-Hexadecenoate) → H+ + Cholesterol + Hexadecenoate (N-C16:1) in the lysosome. Steryl-Ester Acylhydrolase (EC 3.1.1.13), encoded by LIPA or CEL.
- H2O + Cholest-5-En-3Beta-Yl (9Z,12Z,15Z-Octadecatrienoate) → H+ + Cholesterol + Alpha-Linolenate in the lysosome. Steryl-Ester Acylhydrolase (EC 3.1.1.13), encoded by LIPA or CEL.
- H2O + Cholesterol-Ester-Gamma-Lin → H+ + Cholesterol + Gamma-Linolenate in the lysosome. Steryl-Ester Acylhydrolase (EC 3.1.1.13), encoded by LIPA or CEL.
- H2O + Cholesterol-Ester-10,13,16,19-Docosa → H+ + Cholesterol + 10Z,13Z,16Z,19Z-Docosatetraenoic Acid in the lysosome. Steryl-Ester Acylhydrolase (EC 3.1.1.13), encoded by LIPA or CEL.
- H2O + Cholesterol-Ester-10,13,16-Docosa → H+ + Cholesterol + 10Z,13Z,16Z-Docosatriynoic Acid in the lysosome. Steryl-Ester Acylhydrolase (EC 3.1.1.13), encoded by LIPA or CEL.
- H2O + Cholest-5-En-3B-Yl (9Z-Heptadecenoate) → H+ + Cholesterol + 10Z-Heptadecenoic Acid in the lysosome. Steryl-Ester Acylhydrolase (EC 3.1.1.13), encoded by LIPA or CEL.
- H2O + Cholesterol-Ester-11,14,17-Eico → H+ + Cholesterol + 11Z,14Z,17Z-Eicosatrienoic Acid in the lysosome. Steryl-Ester Acylhydrolase (EC 3.1.1.13), encoded by LIPA or CEL.
- H2O + Cholest-5-En-3Beta-Yl (11Z,14Z-Eicosadienoate) → H+ + Cholesterol + 11Z,14Z-Eicosadienoic Acid in the lysosome. Steryl-Ester Acylhydrolase (EC 3.1.1.13), encoded by LIPA or CEL.
- H2O + Cholesterol-Ester-11-Docose → H+ + Cholesterol + 11Z-Docosenoic Acid in the lysosome. Steryl-Ester Acylhydrolase (EC 3.1.1.13), encoded by LIPA or CEL.
- H2O + Cholest-5-En-3Beta-Yl (11Z-Eicosenoate) → H+ + Cholesterol + 11-Cis-Eicosenoate in the lysosome. Steryl-Ester Acylhydrolase (EC 3.1.1.13), encoded by LIPA or CEL.
- H2O + Cholesterol-Ester-12,15,18,21-Tetracosa → H+ + Cholesterol + 12Z,15Z,18Z,21Z-Tetracosatetraenoic Acid in the lysosome. Steryl-Ester Acylhydrolase (EC 3.1.1.13), encoded by LIPA or CEL.
- H2O + Cholesterol-Ester-13,16,19-Doco → H+ + Cholesterol + 13Z,16Z,19Z-Docosatrienoic Acid in the lysosome. Steryl-Ester Acylhydrolase (EC 3.1.1.13), encoded by LIPA or CEL.
- H2O + Cholest-5-En-3Beta-Yl (13Z,16Z-Docosadienoate) → H+ + Cholesterol + 13Z,16Z-Docosadienoic Acid in the lysosome. Steryl-Ester Acylhydrolase (EC 3.1.1.13), encoded by LIPA or CEL.
- H2O + Cholest-5-En-3B-Yl (13Z-Docosenoate) → H+ + Cholesterol + 13-Docosenoate in the lysosome. Steryl-Ester Acylhydrolase (EC 3.1.1.13), encoded by LIPA or CEL.
- H2O + Cholesterol-Ester-13-Eicose → H+ + Cholesterol + 13Z-Eicosenoic Acid in the lysosome. Steryl-Ester Acylhydrolase (EC 3.1.1.13), encoded by LIPA or CEL.
- H2O + Cholesterol-Ester-13-Octade → H+ + Cholesterol + 13Z-Octadecenoic Acid in the lysosome. Steryl-Ester Acylhydrolase (EC 3.1.1.13), encoded by LIPA or CEL.
- H2O + Cholest-5-En-3Beta-Yl (15Z-Tetracosenoate) → H+ + Cholesterol + Nervonic Acid in the lysosome. Steryl-Ester Acylhydrolase (EC 3.1.1.13), encoded by LIPA or CEL.
- H2O + Cholest-5-En-3Beta-Yl (4Z,7Z,10Z,13Z,16Z,19Z-Docosahexaenoate) → H+ + Cholesterol + Cervonic Acid, C22:6 N-3 in the lysosome. Steryl-Ester Acylhydrolase (EC 3.1.1.13), encoded by LIPA or CEL.
- H2O + Cholesterol-Ester-4,7,10,13,16-Docosa → H+ + Cholesterol + (4Z,7Z,10Z,13Z,16Z)-Docosa-4,7,10,13,16-Pentaenoic Acid in the lysosome. Steryl-Ester Acylhydrolase (EC 3.1.1.13), encoded by LIPA or CEL.
- H2O + Cholest-5-En-3Beta-Yl (5Z,8Z,11Z,14Z,17Z-Eicosapentaenoate) → H+ + Cholesterol + Timnodonic Acid C20:5, N-3 in the lysosome. Steryl-Ester Acylhydrolase (EC 3.1.1.13), encoded by LIPA or CEL.
- H2O + Cholesterol-Ester-5,8,11-Eico → Cholesterol + 5Z,8Z,11Z-Eicosatrienoic Acid in the lysosome. Steryl-Ester Acylhydrolase (EC 3.1.1.13), encoded by LIPA or CEL.
- H2O + Cholesterol-Ester-5-Tetra → H+ + Cholesterol + 5Z-Tetradecenoic Acid in the lysosome. Steryl-Ester Acylhydrolase (EC 3.1.1.13), encoded by LIPA or CEL.
- H2O + Cholesterol-Ester-6,9,12,15,18,21-Tetra → H+ + Cholesterol + 6Z,9Z,12Z,15Z,18Z,21Z-Tetracosahexaenoic Acid in the lysosome. Steryl-Ester Acylhydrolase (EC 3.1.1.13), encoded by LIPA or CEL.
- H2O + Cholesterol-Ester-6,9,12,15,18-Tetraco → H+ + Cholesterol + 6Z,9Z,12Z,15Z,18Z-Tetracosapentaenoic Acid in the lysosome. Steryl-Ester Acylhydrolase (EC 3.1.1.13), encoded by LIPA or CEL.
- H2O + Cholesterol-Ester-6,9,12,15-Octa → H+ + Cholesterol + Stearidonic Acid C18:4, N-3 in the lysosome. Steryl-Ester Acylhydrolase (EC 3.1.1.13), encoded by LIPA or CEL.
- H2O + Cholesterol-Ester-6,9-Octa → H+ + Cholesterol + Linoelaidic Acid (All Trans C18:2) in the lysosome. Steryl-Ester Acylhydrolase (EC 3.1.1.13), encoded by LIPA or CEL.
- H2O + Cholest-5-En-3Beta-Yl (7Z,10Z,13Z,16Z,19Z-Docosapentaenoate) → H+ + Cholesterol + Docosapentaenoic Acid in the lysosome. Steryl-Ester Acylhydrolase (EC 3.1.1.13), encoded by LIPA or CEL.
- H2O + Cholest-5-En-3Beta-Yl (7Z,10Z,13Z,16Z-Docosatetraenoate) → H+ + Cholesterol + Adrenic Acid in the lysosome. Steryl-Ester Acylhydrolase (EC 3.1.1.13), encoded by LIPA or CEL.
- H2O + Cholesterol-Ester-7-Hexa → H+ + Cholesterol + 7Z-Hexadecenoic Acid in the lysosome. Steryl-Ester Acylhydrolase (EC 3.1.1.13), encoded by LIPA or CEL.
- H2O + Cholesterol-Ester-7-Octade → H+ + Cholesterol + 7Z-Octadecenoic Acid in the lysosome. Steryl-Ester Acylhydrolase (EC 3.1.1.13), encoded by LIPA or CEL.
- H2O + Cholesterol-Ester-7-Tetrade → H+ + Cholesterol + 7Z-Tetradecenoic Acid in the lysosome. Steryl-Ester Acylhydrolase (EC 3.1.1.13), encoded by LIPA or CEL.
- H2O + Cholesterol-Ester-8,11,14,17-Eico → H+ + Cholesterol + Omega-3-Arachidonic Acid in the lysosome. Steryl-Ester Acylhydrolase (EC 3.1.1.13), encoded by LIPA or CEL.
- H2O + Cholesterol-Ester-8,11-Eico → H+ + Cholesterol + 8Z,11Z-Eicosadienoic Acid in the lysosome. Steryl-Ester Acylhydrolase (EC 3.1.1.13), encoded by LIPA or CEL.
- H2O + Cholesterol-Ester-9,12,15,18,21-Tetra → H+ + Cholesterol + 9Z,12Z,15Z,18Z,21Z-Tetracosapentaenoic Acid in the lysosome. Steryl-Ester Acylhydrolase (EC 3.1.1.13), encoded by LIPA or CEL.
- H2O + Cholesterol-Ester-9,12,15,18-Tetraco → H+ + Cholesterol + 9Z,12Z,15Z,18Z-Tetracosatetraenoic Acid in the lysosome. Steryl-Ester Acylhydrolase (EC 3.1.1.13), encoded by LIPA or CEL.
- H2O + Cholesterol-Ester-9-Eicose → H+ + Cholesterol + 9Z-Eicosenoic Acid in the lysosome. Steryl-Ester Acylhydrolase (EC 3.1.1.13), encoded by LIPA or CEL.
- H2O + Cholesterol-Ester-9-Heptade → H+ + Cholesterol + 9Z-Heptadecenoic Acid in the lysosome. Steryl-Ester Acylhydrolase (EC 3.1.1.13), encoded by LIPA or CEL.
- H2O + Cholesterol-Ester-9-Octa → H+ + Cholesterol + (9E)-Octadecenoic Acid in the lysosome. Steryl-Ester Acylhydrolase (EC 3.1.1.13), encoded by LIPA or CEL.
- H2O + Cholest-5-En-3B-Yl (9Z-Tetradecenoate) → H+ + Cholesterol + 9E-Tetradecenoic Acid (N-C14:1) in the lysosome. Steryl-Ester Acylhydrolase (EC 3.1.1.13), encoded by LIPA or CEL.
- H2O + Cholest-5-En-3Beta-Yl (8Z,11Z,14Z-Eicosatrienoate) → H+ + Cholesterol + Dihomo-Gamma-Linolenate in the lysosome. Steryl-Ester Acylhydrolase (EC 3.1.1.13), encoded by LIPA or CEL.
- H2O + Cholest-5-En-3Beta-Yl Docosanoate → H+ + Cholesterol + Docosanoic Acid in the lysosome. Steryl-Ester Acylhydrolase (EC 3.1.1.13), encoded by LIPA or CEL.
- H2O + Cholest-5-En-3Beta-Yl Eicosanoate → H+ + Cholesterol + Arachidic Acid in the lysosome. Steryl-Ester Acylhydrolase (EC 3.1.1.13), encoded by LIPA or CEL.
- H2O + Cholesterol-Ester-Heneico → H+ + Cholesterol + Heneicosanoic Acid in the lysosome. Steryl-Ester Acylhydrolase (EC 3.1.1.13), encoded by LIPA or CEL.
- H2O + Cholest-5-En-3B-Yl (Heptadecanoate) → H+ + Cholesterol + Margaric Acid in the lysosome. Steryl-Ester Acylhydrolase (EC 3.1.1.13), encoded by LIPA or CEL.
- H2O + Cholesterol-Ester-Hexacosa → H+ + Cholesterol + Cerotic Acid in the lysosome. Steryl-Ester Acylhydrolase (EC 3.1.1.13), encoded by LIPA or CEL.
- H2O + Cholesterol-Ester-Hexecose → H+ + Cholesterol + 17Z-Hexacosenoic Acid in the lysosome. Steryl-Ester Acylhydrolase (EC 3.1.1.13), encoded by LIPA or CEL.
- H2O + Cholest-5-En-3Beta-Yl Dodecanoate → H+ + Cholesterol + Dodecanoic Acid in the lysosome. Steryl-Ester Acylhydrolase (EC 3.1.1.13), encoded by LIPA or CEL.
- H2O + Cholest-5-En-3Beta-Yl Tetradecanoate → H+ + Cholesterol + Tetradecanoic Acid in the lysosome. Steryl-Ester Acylhydrolase (EC 3.1.1.13), encoded by LIPA or CEL.
- H2O + Cholest-5-En-3Beta-Yl Nonadecanoate → H+ + Cholesterol + Nonadecanoic Acid in the lysosome. Steryl-Ester Acylhydrolase (EC 3.1.1.13), encoded by LIPA or CEL.
- H2O + Cholest-5-En-3B-Yl (Pentadecanoate) → H+ + Cholesterol + Pentadecanoic Acid in the lysosome. Steryl-Ester Acylhydrolase (EC 3.1.1.13), encoded by LIPA or CEL.
- 2 H+ + Hydroxymethylglutaryl Coenzyme A + 2 NADPH → CoA + 2 NADP+ + (R)-Mevalonate in the peroxisome. (R)-Mevalonate:NADP+ Oxidoreductase (Coa Acylating) (EC 1.1.1.34), encoded by HMGCR. PMID 10698924, 11108725, 12454262, 3745272, 3883347.
- ATP + (R)-Mevalonate → H+ + ADP + (R)-5-Phosphonatomevalonate in the peroxisome. Mevalonate Kinase (ATP) (EC 2.7.1.36), encoded by MVK. PMID 11111079. peroxisomal version NJ
- ATP + (R)-5-Phosphonatomevalonate → ADP + (R)-5-Diphosphomevalonate in the peroxisome. Phosphomevalonate Kinase (EC 2.7.4.2), encoded by PMVK. PMID 11111079. peroxisomal version - NJ
- ATP + (R)-5-Diphosphomevalonate → ADP + CO2 + Isopentenyl Diphosphate + Orthophosphate in the peroxisome. Diphosphomevalonate Decarboxylase (EC 4.1.1.33), encoded by MVD. PMID 8188698. peroxisomal version - NJ
- Dimethylallyl Diphosphate + Isopentenyl Diphosphate → Diphosphate + Geranyl Diphosphate in the peroxisome. Dimethylallyltranstransferase (EC 2.5.1.1), encoded by FDPS. PMID 8188698. peroxisomal version - NJ
- Isopentenyl Diphosphate + Geranyl Diphosphate → Diphosphate + Farnesyl Diphosphate in the peroxisome. Geranyltranstransferase (EC 2.5.1.10), encoded by FDPS. PMID 8188698. peroxisomal version - NJ
- Isopentenyl Diphosphate ⇌ Dimethylallyl Diphosphate in the peroxisome. Isopentenyl-Diphosphate D-Isomerase (EC 5.3.3.2), encoded by IDI1 or IDI2. PMID 11111079. peroxisomal version - NJ
- H+ + NADPH + Presqualene Diphosphate → NADP+ + Diphosphate + Squalene in the cytosol. Presqualene-Diphosphate Diphosphate-Lyase (Reducing, Squalene-Forming) (EC 2.5.1.21), encoded by FDFT1. PMID 10896663, 10449533, 1527001, 7864626, 8509416.
- Oxygen + H+ + NADPH + Squalene → H2O + NADP+ + Squalene 2,3-Epoxide in the cytosol. Squalene, NADPH:Oxygen Oxidoreductase (2, 3-Epoxidizing) (EC 1.14.13.132), encoded by SQLE. PMID 10666321, 10484604, 11108725, 7946524, 8993542.
- Squalene 2,3-Epoxide → Lanosterol in the cytosol. (S)-2, 3-Epoxysqualene Mutase (Cyclizing, Lanosterol-Forming) (EC 5.4.99.7), encoded by LSS. PMID 8593458, 5918048, 10484604, 11108725, 7639730, 7946524, 8993542.
- 3 Oxygen + 2 H+ + 3 NADPH + Lanosterol → 4 H2O + 3 NADP+ + Formate + 4,4-Dimethyl-5Alpha-Cholesta-8,14,24-Trien-3Beta-Ol in the cytosol. Cytochrome P450 Lanosterol 14-Alpha-Demethylase (NADP) (EC 1.14.14.1), encoded by CYP4F8. PMID 10405341.
- H+ + NADPH + 4,4-Dimethyl-5Alpha-Cholesta-8,14,24-Trien-3Beta-Ol → NADP+ + 14-Demethyllanosterol in the cytosol. 4, 4-Dimethyl-5A-Cholesta-8, 24-Dien-3B-Ol:NADP+ D14-Oxidoreductase (EC 1.3.1.70), encoded by LBR or TM7SF2. PMID 16784888, 11969204, 7946524.
- Oxygen + H+ + NADPH + 14-Demethyllanosterol → H2O + NADP+ + 4'-Hydroxymethyl-4'-Methyl-5'-Cholesta-8,24-Dien-3'-Ol in the cytosol. Methylsterol Monooxygenase (EC 1.14.13.72), encoded by MSMO1 or FAXDC2.
- Oxygen + H+ + NADPH + 4'-Hydroxymethyl-4'-Methyl-5'-Cholesta-8,24-Dien-3'-Ol → 2 H2O + NADP+ + 4'-Formyl-4'-Methyl-5'-Cholesta-8,24-Dien-3'-Ol in the cytosol. Methylsterol Monooxygenase (EC 1.14.13.72), encoded by MSMO1 or FAXDC2.
- Oxygen + H+ + NADPH + 4'-Formyl-4'-Methyl-5'-Cholesta-8,24-Dien-3'-Ol → H2O + NADP+ + 4Alpha-Methylzymosterol-4-Carboxylate in the cytosol. Methylsterol Monooxygenase (EC 1.14.13.72), encoded by MSMO1 or FAXDC2.
- NADP+ + 4Alpha-Methylzymosterol-4-Carboxylate → H+ + NADPH + CO2 + 3-Keto-4-Methylzymosterol in the cytosol. 3Beta-Hydroxysteroid-4Alpha-Carboxylate 3-Dehydrogenase (Decarboxylating) (EC 1.1.1.170), encoded by NSDHL or MAGEA2B. PMID 10369263, 11969204, 12837764, 14506130, 7946524.
- 3 H+ + NADP+ + 3-Keto-4-Methylzymosterol ⇌ NADPH + 4Alpha-Methylzymosterol in the cytosol. 3Beta-Hydroxysteroid 3-Dehydrogenase (EC 1.1.1.270), encoded by HSD17B7. PMID 11969204, 10544267, 12732193, 12829805.
- Oxygen + H+ + NADPH + 4Alpha-Methylzymosterol → H2O + NADP+ + 4'-Hydroxymethyl-5'-Cholesta-8,24-Dien-3'-Ol in the cytosol. Methylsterol Monooxygenase (EC 1.14.13.72), encoded by MSMO1 or FAXDC2.
- Oxygen + H+ + NADPH + 4'-Hydroxymethyl-5'-Cholesta-8,24-Dien-3'-Ol → 2 H2O + NADP+ + 4'-Formyl-5'-Cholesta-8,24-Dien-3'-Ol in the cytosol. Methylsterol Monooxygenase (EC 1.14.13.72), encoded by MSMO1 or FAXDC2.
- Oxygen + H+ + NADPH + 4'-Formyl-5'-Cholesta-8,24-Dien-3'-Ol → H2O + NADP+ + 4'-Carboxy-5'-Cholesta-8,24-Dien-3'-Ol in the cytosol. Methylsterol Monooxygenase (EC 1.14.13.72), encoded by MSMO1 or FAXDC2.
- NADP+ + 4'-Carboxy-5'-Cholesta-8,24-Dien-3'-Ol → H+ + NADPH + CO2 + 5Alpha-Cholesta-8,24-Dien-3-One in the cytosol. 3Beta-Hydroxysteroid-4Alpha-Carboxylate 3-Dehydrogenase (Decarboxylating) (EC 1.1.1.170), encoded by NSDHL. PMID 14506130.
- H+ + NADPH + 5Alpha-Cholesta-8,24-Dien-3-One → NADP+ + Zymosterol in the cytosol. 3Beta-Hydroxysteroid 3-Dehydrogenase (EC 1.1.1.270), encoded by HSD17B7. PMID 11969204.
- Zymosterol → 5Alpha-Cholesta-7,24-Dien-3Beta-Ol in the cytosol. Cholestenol Delta-Isomerase (EC 5.3.3.5), encoded by EBP. PMID 10391218, 10391219, 12133002, 2422166, 7946524.
- Oxygen + H+ + NADPH + 5Alpha-Cholesta-7,24-Dien-3Beta-Ol → 2 H2O + NADP+ + Cholesta-5,7,24-Trien-3Beta-Ol in the cytosol. HMR 1516 (EC 1.14.21.6), encoded by SC5D. PMID 12189593, 12812989, 11969204.
- H+ + NADPH + Cholesta-5,7,24-Trien-3Beta-Ol ⇌ NADP+ + Desmosterol in the cytosol. 7-Dehydrocholesterol Reductase (EC 1.3.1.21), no gene assigned. PMID 11111101.
- H+ + NADPH + Desmosterol → NADP+ + Cholesterol in the cytosol. Cholesterol:NADP+ Delta24-Oxidoreductase (EC 1.3.1.72), encoded by DHCR24. PMID 11519011, 15670717, 7946524, 9465114.
- R Group 1 Coenzyme A + Cholesterol → CoA + Cholesterol Ester in the cytosol. Sterol O-Acyltransferase (Acyl-Coenzyme A: Cholesterol Acyltransferase) 1 (EC 2.4.99.9), encoded by SOAT1. PMID 15850387, 8407899. SOAT11 and SOAT12 are templates, customized rxns can be formed particular ester moieties. NJ
- R Group 2 Coenzyme A + Cholesterol → CoA + Cholesterol Ester in the cytosol. Sterol O-Acyltransferase (Acyl-Coenzyme A: Cholesterol Acyltransferase) 1, encoded by SOAT1. PMID 15850387, 8407899. SOAT11 and SOAT12 are templates, customized rxns can be formed particular ester moieties. NJ
- R Total Coenzyme A + Cholesterol → CoA + Cholesterol Ester in the cytosol. Esterification of Cholesterol to Cholesterol Ester, encoded by SOAT2 or SOAT1. re-formation of cholesterol ester within enterocytes, then exit in chylomicrons into the lymph.
- NAD+ + 4Alpha-Methylzymosterol-4-Carboxylate → H+ + NADH + CO2 + 3-Keto-4-Methylzymosterol in the cytosol. 3Beta-Hydroxysteroid-4Alpha-Carboxylate 3-Dehydrogenase (Decarboxylating) (EC 1.1.1.170), encoded by NSDHL. PMID 14506130, 10369263, 11969204, 12837764, 7946524.
- H+ + NADPH + Lanosterol ⇌ NADP+ + 24,25-Dihydrolanosterol in the cytosol. RE2407C, no gene assigned.
- CO2 + 3 24,25-Dihydrolanosterol ⇌ 2 H2O + 3 4,4-Dimethylcholesta-8(9),14-Dien-3Beta-Ol + 4 One Carbon Unit in the cytosol. RE3180C, no gene assigned. PMID 11111101.
- H+ + NADPH + 4,4-Dimethylcholesta-8(9),14-Dien-3Beta-Ol ⇌ NADP+ + 4,4-Dimethylcholesta-8(9)-En-3Beta-Ol in the cytosol. Delta14-Sterol Reductase (EC 1.3.1.70), encoded by TM7SF2. PMID 11111101.
- Oxygen + H+ + NADPH + 4,4-Dimethylcholesta-8(9)-En-3Beta-Ol → H2O + NADP+ + 4'-Hydroxymethyl-4'-Methyl-5'-Cholesta-8-En-3'-Ol in the cytosol. Methylsterol Monooxygenase (EC 1.14.13.72), encoded by MSMO1 or FAXDC2.
- Oxygen + H+ + NADPH + 4'-Hydroxymethyl-4'-Methyl-5'-Cholesta-8-En-3'-Ol → 2 H2O + NADP+ + 4'-Formyl-4'-Methyl-5'-Cholesta-8-En-3'-Ol in the cytosol. Methylsterol Monooxygenase (EC 1.14.13.72), encoded by MSMO1 or FAXDC2.
- Oxygen + H+ + NADPH + 4'-Formyl-4'-Methyl-5'-Cholesta-8-En-3'-Ol → H2O + NADP+ + 4'-Carboxy-4'-Methyl-5'-Cholesta-8-En-3'-Ol in the cytosol. Methylsterol Monooxygenase (EC 1.14.13.72), encoded by MSMO1 or FAXDC2.
- NADP+ + 4'-Carboxy-4'-Methyl-5'-Cholesta-8-En-3'-Ol → H+ + NADPH + CO2 + 4'-Methyl-5'-Cholesta-8-En-3-One in the cytosol. 3Beta-Hydroxysteroid-4Alpha-Carboxylate 3-Dehydrogenase (Decarboxylating) (EC 1.1.1.170), encoded by NSDHL.
- H+ + NADPH + 4'-Methyl-5'-Cholesta-8-En-3-One → NADP+ + 4'-Methyl-Cholesta-8-Enol in the cytosol. 3Beta-Hydroxysteroid 3-Dehydrogenase (EC 1.1.1.270), encoded by HSD17B7.
- Oxygen + H+ + NADPH + 4'-Methyl-Cholesta-8-Enol → H2O + NADP+ + 4Alpha-Hydroxymethyl-5Alpha-Cholesta-8-En-3Beta-Ol in the cytosol. Methylsterol Monooxygenase (EC 1.14.13.72), encoded by MSMO1 or FAXDC2.
- Oxygen + H+ + NADPH + 4Alpha-Hydroxymethyl-5Alpha-Cholesta-8-En-3Beta-Ol → 2 H2O + NADP+ + 4Alpha-Formyl-5Alpha-Cholesta-8-En-3Beta-Ol in the cytosol. Methylsterol Monooxygenase (EC 1.14.13.72), encoded by MSMO1 or FAXDC2.
- Oxygen + H+ + NADPH + 4Alpha-Formyl-5Alpha-Cholesta-8-En-3Beta-Ol → H2O + NADP+ + 4'-Carboxy-5'-Cholesta-8-En-3'-Ol in the cytosol. Methylsterol Monooxygenase (EC 1.14.13.72), encoded by MSMO1 or FAXDC2.
- NADP+ + 4'-Carboxy-5'-Cholesta-8-En-3'-Ol → H+ + NADPH + CO2 + 5Alpha-Cholest-8-En-3-One in the cytosol. 3Beta-Hydroxysteroid-4Alpha-Carboxylate 3-Dehydrogenase (Decarboxylating) (EC 1.1.1.170), encoded by NSDHL.
- H+ + NADPH + 5Alpha-Cholest-8-En-3-One → NADP+ + Cholesta-8(9)-En-3Beta-Ol in the cytosol. 3Beta-Hydroxysteroid 3-Dehydrogenase (EC 1.1.1.270), encoded by HSD17B7.
- Cholesta-8(9)-En-3Beta-Ol ⇌ 5Alpha-Cholest-7-En-3Beta-Ol in the cytosol. Cholestenol Delta-Isomerase (EC 5.3.3.5), encoded by EBP. PMID 11111101.
- Oxygen + H+ + NADH + 5Alpha-Cholest-7-En-3Beta-Ol → 2 H2O + NAD+ + Cholesta-5,7-Dien-3Beta-Ol in the cytosol. HMR 1557 (EC 1.14.21.6), encoded by SC5D. PMID 11731337, 7946524.
- Oxygen + H+ + NADH + Cholesta-5,7-Dien-3Beta-Ol → H2O + NAD+ + 27Alpha-Hydroxy-7-Dehydrocholesterol in the cytosol. RE2220, no gene assigned. PMID 11254748, 12581873.
- H+ + NADPH + Cholesta-5,7-Dien-3Beta-Ol → NADP+ + Cholesterol in the cytosol. Cholesterol:NADP+ Delta7-Oxidoreductase (EC 1.3.1.21), encoded by DHCR7. PMID 15670717, 7946524, 9465114.
- Oxygen + H+ + NADPH + 5Alpha-Cholest-7-En-3Beta-Ol → 2 H2O + NADP+ + Cholesta-5,7-Dien-3Beta-Ol in the cytosol. HMR_1558 (EC 1.14.21.6), encoded by SC5D. PMID 11731337, 7946524.
- Oxygen + H+ + NADPH + 24,25-Dihydrolanosterol → H2O + NADP+ + 4,4-Dimethyl-14Alpha-Hydroxymethyl-5Alpha-Cholest-8-En-3Beta-Ol in the cytosol. Sterol 14Alpha-Demethylase (EC 1.14.13.70), encoded by CYP51A1.
- Oxygen + H+ + NADPH + 4,4-Dimethyl-14Alpha-Hydroxymethyl-5Alpha-Cholest-8-En-3Beta-Ol → 2 H2O + NADP+ + 4,4-Dimethyl-14Alpha-Formyl-5Alpha-Cholest-8-En-3Beta-Ol in the cytosol. Sterol 14Alpha-Demethylase (EC 1.14.13.70), encoded by CYP51A1.
- Oxygen + NADPH + 4,4-Dimethyl-14Alpha-Formyl-5Alpha-Cholest-8-En-3Beta-Ol → H2O + NADP+ + Formate + 4,4-Dimethyl-5Alpha-Cholesta-8,14-Dien-3Beta-Ol in the cytosol. Sterol 14Alpha-Demethylase (EC 1.14.13.70), encoded by CYP51A1.
- H+ + NADPH + 4,4-Dimethyl-5Alpha-Cholesta-8,14-Dien-3Beta-Ol → NADP+ + 4,4-Dimethylcholesta-8(9)-En-3Beta-Ol in the cytosol. Delta14-Sterol Reductase (EC 1.3.1.70), encoded by LBR or TM7SF2. PMID 11111101.
- CO2 + 3 Lanosterol → 2 H2O + 3 4,4-Dimethyl-5Alpha-Cholesta-8,14,24-Trien-3Beta-Ol + 4 One Carbon Unit in the cytosol. RE3181C, no gene assigned. PMID 11111101.
- Oxygen + H+ + NADPH + Lanosterol → H2O + NADP+ + 4,4-Dimethyl-14Alpha-Hydroxymethyl-5Alpha-Cholesta-8,24-Dien-3Beta-Ol in the cytosol. Sterol 14Alpha-Demethylase (EC 1.14.13.70), encoded by CYP51A1.
- Oxygen + H+ + NADPH + 4,4-Dimethyl-14Alpha-Hydroxymethyl-5Alpha-Cholesta-8,24-Dien-3Beta-Ol → 2 H2O + NADP+ + 4,4-Dimethyl-14Alpha-Formyl-5Alpha-Cholesta-8,24-Dien-3Beta-Ol in the cytosol. Sterol 14Alpha-Demethylase (EC 1.14.13.70), encoded by CYP51A1.
- Oxygen + NADPH + 4,4-Dimethyl-14Alpha-Formyl-5Alpha-Cholesta-8,24-Dien-3Beta-Ol → H2O + NADP+ + Formate + 4,4-Dimethyl-5Alpha-Cholesta-8,14,24-Trien-3Beta-Ol in the cytosol. Sterol 14Alpha-Demethylase (EC 1.14.13.70), encoded by CYP51A1. PMID 11111101.
- H2O + Acetyl Coenzyme A + Acetoacetyl Coenzyme A → H+ + CoA + Hydroxymethylglutaryl Coenzyme A in the mitochondrion. Hydroxymethylglutaryl Coenzyme A Synthase (Ir) (EC 4.1.3.5), encoded by HMGCS2. PMID 7893153. NCD New assignment: EC-2.3.3.10 EC-4.1.3.5 (created 1961, deleted 2002).  Enzyme Commission mitochondrial enzyme NJ Made irreversible to match KEGG data for S. aureus
- Hydroxymethylglutaryl Coenzyme A → Acetyl Coenzyme A + Acetoacetate in the mitochondrion. Hydroxymethylglutaryl Coenzyme A Lyase (EC 4.1.3.4), encoded by HMGCL or HMGCLL1. PMID 11129331.
- CoA + Acetoacetate + ATP → Acetoacetyl Coenzyme A + AMP + Diphosphate in the mitochondrion. Acetoacetate:Coa Ligase (AMP-Forming) (EC 6.2.1.16), encoded by AACS. PMID 4073493.
- H2O + Cholesterol-Ester-Tridec → H+ + Cholesterol + Tridecanoic Acid in the lysosome. Steryl-Ester Acylhydrolase (EC 3.1.1.13), encoded by LIPA or CEL.
- H2O + Cholesterol-Ester-Trico → H+ + Cholesterol + Tricosanoic Acid in the lysosome. Steryl-Ester Acylhydrolase (EC 3.1.1.13), encoded by LIPA or CEL.
- H2O + Cholesterol-Ester-Tetraco → H+ + Cholesterol + Lignocerate in the lysosome. Steryl-Ester Acylhydrolase (EC 3.1.1.13), encoded by LIPA or CEL.